One subsystem of Path2Models BMID000000141951, a genome-scale metabolic model of Lactobacillus plantarum (strain ATCC BAA-793 / NCIMB 8826 / WCFS1): 8 reactions and 11 genes.
The model assigns no subsystems; reactions are grouped by the KEGG pathway of their KEGG reaction, so a group may be only a fragment of its pathway. Arrows are two-way because the pipeline did not curate directions.

reaction | equation | compartment | EC | gene rule | PMID
ATP:D-glucose 6-phosphotransferase | H(+) + beta-D-glucose 6-phosphate(2-) + ADP <=> ATP + D-glucopyranose | intracellular | 2.7.1.1, 2.7.1.2 | lp_1573 | -
1D-myo-Inositol 3-phosphate phosphohydrolase | H2O + 1D-myo-inositol 3-phosphate(2-) <=> myo-inositol + phosphate | intracellular | 3.1.3.25 | lp_2147 | -
myo-Inositol:NAD+ 2-oxidoreductase | H(+) + NADH(2-) + 2,4,6/3,5-pentahydroxycyclohexanone <=> myo-inositol + NAD(+) | intracellular | 1.1.1.18 | lp_3605 or lp_3606 or lp_3608 or lp_3612 | -
dTDP-6-deoxy-L-talose:NADP+ 4-oxidoreductase | H(+) + dTDP-4-dehydro-6-deoxy-L-mannose(2-) + NADPH <=> NADP(+) + dTDP-6-deoxy-beta-L-mannose | intracellular | 1.1.1.133, 1.1.1.134 | lp_1190 | -
dTDP-4-dehydro-6-deoxy-D-glucose 3,5-epimerase | dTDP-4-dehydro-6-deoxy-L-mannose(2-) <=> dTDP-4-dehydro-6-deoxy-alpha-D-glucose | intracellular | 5.1.3.13 | lp_1188 | -
dTDPglucose 4,6-hydro-lyase | H2O + dTDP-4-dehydro-6-deoxy-alpha-D-glucose <=> dTDP-alpha-D-glucose | intracellular | 4.2.1.46 | lp_1189 | -
dTTP:alpha-D-glucose-1-phosphate thymidylyltransferase | H(+) + diphosphate(3-) + dTDP-alpha-D-glucose <=> H(+) + dTTP(3-) + alpha-D-glucose 1-phosphate(2-) | intracellular | 2.7.7.24, 2.7.7.33 | lp_1186 | -
alpha-D-Glucose 1-phosphate 1,6-phosphomutase | beta-D-glucose 6-phosphate(2-) <=> alpha-D-glucose 1-phosphate(2-) | intracellular | 5.4.2.2, 5.4.2.5 | lp_0764 | -

Genes: lp_1573, lp_2147, lp_1190, lp_1188, lp_1189, lp_1186, lp_0764, lp_3605, lp_3606, lp_3608, lp_3612

Subsystem: Streptomycin biosynthesis